One subsystem of Streptococcus_2 (cgj-tang/MAMBO_MCMC_run), a genome-scale metabolic model of an organism or community that the file does not name: 3 reactions and 1 gene.
The model file names no subsystems; reactions are grouped by the subsystem or pathway that their identifiers have in BiGG, VMH, KEGG or MetaCyc, so a group may be only a fragment of its pathway.

- NADP + Glycerol-3-phosphate <=> NADPH + H+ + Glycerone-phosphate in the cytosol_0. sn-Glycerol-3-phosphate:NADP+ 2-oxidoreductase (EC 1.1.1.94), encoded by kb|g.2607.peg.79.
- NAD + Glycerol-3-phosphate <=> NADH + H+ + Glycerone-phosphate in the cytosol_0. sn-Glycerol-3-phosphate:NAD+ 2-oxidoreductase (EC 1.1.1.8, 1.1.1.94), encoded by kb|g.2607.peg.79.
- CTP + Glycerol-3-phosphate => PPi + CDPglycerol in the cytosol_0. CTP:sn-glycerol-3-phosphate cytidylyltransferase (EC 2.7.7.39), encoded by unknown gene.

Subsystem: Glycerophospholipid metabolism